One subsystem of Model Exported from COBRA Toolbox (emilpaulitz/PCM), a genome-scale metabolic model of an organism or community that the file does not name: 6 reactions and 1 gene.

1. L-Leucine:2-oxoglutarate aminotransferase, EC 2.6.1.42
   alpha-Ketoglutarate, 2-Oxoglutarate + L-Leucine + 0.0861593 prot_G00752 => Glutamate + 4-Methyl-2-oxopentanoate  (chloroplast)
   Genes: ATAre_1_3G44870
   Rhea 18321, 18322; KEGG R01090; MetaNetX MNXR192685

2. L-Leucine:2-oxoglutarate aminotransferase (reversible), EC 2.6.1.42
   Glutamate + 4-Methyl-2-oxopentanoate + 0.148933 prot_G00752 => alpha-Ketoglutarate, 2-Oxoglutarate + L-Leucine  (chloroplast)
   Genes: ATAre_1_3G44870
   Rhea 18321, 18322; KEGG R01090; MetaNetX MNXR192685

3. L-Valine:2-oxoglutarate aminotransferase, EC 2.6.1.42
   alpha-Ketoglutarate, 2-Oxoglutarate + L-Valine + 0.0847584 prot_G00752 => Glutamate + 3-Methyl-2-oxobutanoate  (chloroplast)
   Genes: ATAre_1_3G44870
   Rhea 24813, 24814; KEGG R01214; MetaNetX MNXR96230

4. L-Valine:2-oxoglutarate aminotransferase (reversible), EC 2.6.1.42
   Glutamate + 3-Methyl-2-oxobutanoate + 0.0599154 prot_G00752 => alpha-Ketoglutarate, 2-Oxoglutarate + L-Valine  (chloroplast)
   Genes: ATAre_1_3G44870
   Rhea 24813, 24814; KEGG R01214; MetaNetX MNXR96230

5. L-Isoleucine:2-oxoglutarate aminotransferase, EC 2.6.1.42
   alpha-Ketoglutarate, 2-Oxoglutarate + H+, proton + L-Isoleucine + 0.0599154 prot_G00752 => Glutamate + (S)-3-Methyl-2-oxopentanoic acid  (chloroplast)
   Genes: ATAre_1_3G44870
   Rhea 24801, 24802; KEGG R02199; MetaNetX MNXR198610

6. L-Isoleucine:2-oxoglutarate aminotransferase (reversible), EC 2.6.1.42
   Glutamate + (S)-3-Methyl-2-oxopentanoic acid + 0.0599154 prot_G00752 => alpha-Ketoglutarate, 2-Oxoglutarate + H+, proton + L-Isoleucine  (chloroplast)
   Genes: ATAre_1_3G44870
   Rhea 24801, 24802; KEGG R02199; MetaNetX MNXR198610

Subsystem: Valine, leucine and isoleucine degradation